Fatty acid biosynthesis - Arthrobacter sp. Rue61a
KEGG pathway arr00061
Organism: Arthrobacter sp. Rue61a (Prokaryotes > Bacteria > Actinomycetota > Arthrobacter)
The steps and any description are KEGG's general ones. This genome's genes are matched to them by orthology.
Class: Metabolism > Lipid metabolism

[Fatty acid biosynthesis, initiation (module M00082, partly present)]
1) Acetyl-CoA <=> Malonyl-CoA. ATP + Acetyl-CoA + HCO3- <=> ADP + Orthophosphate + Malonyl-CoA (R00742, EC 6.4.1.2). Catalysed by acetyl-CoA/propionyl-CoA/long-chain acyl-CoA carboxylase, biotin carboxylase, biotin carboxyl carrier protein: bccA1 (ARUE_c00510), bccA2 (ARUE_c13260).
2) Malonyl-CoA => Malonyl-[acyl-carrier protein]. Malonyl-CoA + Acyl-carrier protein <=> CoA + Malonyl-[acyl-carrier protein] (R01626, EC 2.3.1.39). Catalysed by [acyl-carrier-protein] S-malonyltransferase: ARUE_c24850, fabD (ARUE_c25900).
3) From the substrate of step 1: Acetyl-CoA => Acetyl-[acyl-carrier protein]. Reaction R01624. No gene is listed for this step.
4) Acetyl-[acyl-carrier protein] + Malonyl-[acyl-carrier protein] => Acetoacetyl-[acp]. Acetyl-[acyl-carrier protein] + Malonyl-[acyl-carrier protein] <=> Acetoacetyl-[acp] + CO2 + Acyl-carrier protein (R04355, EC 2.3.1.179). Catalysed by 3-oxoacyl-[acyl-carrier-protein] synthase II: kasA1 (ARUE_c17970), kasA2 (ARUE_c25930).
  Alternative to steps 3-4: Acetyl-CoA + Malonyl-[acyl-carrier protein] => Acetoacetyl-[acp]. Acetyl-CoA + Malonyl-[acyl-carrier protein] <=> Acetoacetyl-[acp] + CoA + CO2 (R10707, EC 2.3.1.180). Catalysed by 3-oxoacyl-[acyl-carrier-protein] synthase III: fabH (ARUE_c25910), ARUE_c35100.

[Further reactions]
  Acetoacetyl-[acp] <=> (3R)-3-Hydroxybutanoyl-[acyl-carrier protein]. (3R)-3-Hydroxybutanoyl-[acyl-carrier protein] + NADP+ <=> Acetoacetyl-[acp] + NADPH + H+ (R04533, EC 1.1.1.100). Catalysed by 3-oxoacyl-[acyl-carrier protein] reductase: ARUE_c10310, fabG4 (ARUE_c22760), fabG5 (ARUE_c22970), fabG6 (ARUE_c24860).
  (3R)-3-Hydroxybutanoyl-[acyl-carrier protein] <=> But-2-enoyl-[acyl-carrier protein]. (3R)-3-Hydroxybutanoyl-[acyl-carrier protein] <=> But-2-enoyl-[acyl-carrier protein] + H2O (R04428, EC 4.2.1.59). Catalysed by 3-hydroxyacyl-[acyl-carrier-protein] dehydratase: fabZ (ARUE_c24880).
  Butyryl-[acp] + Malonyl-[acyl-carrier protein] => 3-Oxohexanoyl-[acp]. Butyryl-[acp] + Malonyl-[acyl-carrier protein] <=> 3-Oxohexanoyl-[acp] + CO2 + Acyl-carrier protein (R04952, EC 2.3.1.179). Catalysed by 3-oxoacyl-[acyl-carrier-protein] synthase II: kasA1, kasA2.
  3-Oxohexanoyl-[acp] <=> (3R)-3-Hydroxyhexanoyl-[acyl-carrier protein]. (3R)-3-Hydroxyhexanoyl-[acyl-carrier protein] + NADP+ <=> 3-Oxohexanoyl-[acp] + NADPH + H+ (R04953, EC 1.1.1.100). Catalysed by 3-oxoacyl-[acyl-carrier protein] reductase: ARUE_c10310, fabG4, fabG5, fabG6.
  (3R)-3-Hydroxyhexanoyl-[acyl-carrier protein] <=> trans-Hex-2-enoyl-[acp]. (3R)-3-Hydroxyhexanoyl-[acyl-carrier protein] <=> trans-Hex-2-enoyl-[acp] + H2O (R04954, EC 4.2.1.59). Catalysed by 3-hydroxyacyl-[acyl-carrier-protein] dehydratase: fabZ.
  Hexanoyl-[acp] + Malonyl-[acyl-carrier protein] => 3-Oxooctanoyl-[acp]. Hexanoyl-[acp] + Malonyl-[acyl-carrier protein] <=> 3-Oxooctanoyl-[acp] + CO2 + Acyl-carrier protein (R04957, EC 2.3.1.179). Catalysed by 3-oxoacyl-[acyl-carrier-protein] synthase II: kasA1, kasA2.
  3-Oxooctanoyl-[acp] <=> (3R)-3-Hydroxyoctanoyl-[acyl-carrier protein]. (3R)-3-Hydroxyoctanoyl-[acyl-carrier protein] + NADP+ <=> 3-Oxooctanoyl-[acp] + NADPH + H+ (R04536, EC 1.1.1.100). Catalysed by 3-oxoacyl-[acyl-carrier protein] reductase: ARUE_c10310, fabG4, fabG5, fabG6.
  (3R)-3-Hydroxyoctanoyl-[acyl-carrier protein] <=> trans-Oct-2-enoyl-[acp]. (3R)-3-Hydroxyoctanoyl-[acyl-carrier protein] <=> trans-Oct-2-enoyl-[acp] + H2O (R04537, EC 4.2.1.59). Catalysed by 3-hydroxyacyl-[acyl-carrier-protein] dehydratase: fabZ.
  Octanoyl-[acp] + Malonyl-[acyl-carrier protein] => 3-Oxodecanoyl-[acp]. Octanoyl-[acp] + Malonyl-[acyl-carrier protein] <=> 3-Oxodecanoyl-[acp] + CO2 + Acyl-carrier protein (R04960, EC 2.3.1.179). Catalysed by 3-oxoacyl-[acyl-carrier-protein] synthase II: kasA1, kasA2.
  3-Oxodecanoyl-[acp] <=> (3R)-3-Hydroxydecanoyl-[acyl-carrier protein]. (3R)-3-Hydroxydecanoyl-[acyl-carrier protein] + NADP+ <=> 3-Oxodecanoyl-[acp] + NADPH (R04534, EC 1.1.1.100). Catalysed by 3-oxoacyl-[acyl-carrier protein] reductase: ARUE_c10310, fabG4, fabG5, fabG6.
  (3R)-3-Hydroxydecanoyl-[acyl-carrier protein] <=> trans-Dec-2-enoyl-[acp]. (3R)-3-Hydroxydecanoyl-[acyl-carrier protein] <=> trans-Dec-2-enoyl-[acp] + H2O (R04535, EC 4.2.1.59). Catalysed by 3-hydroxyacyl-[acyl-carrier-protein] dehydratase: fabZ.
  Decanoyl-[acp] + Malonyl-[acyl-carrier protein] => 3-Oxododecanoyl-[acp]. Decanoyl-[acp] + Malonyl-[acyl-carrier protein] <=> 3-Oxododecanoyl-[acp] + CO2 + Acyl-carrier protein (R04963, EC 2.3.1.179). Catalysed by 3-oxoacyl-[acyl-carrier-protein] synthase II: kasA1, kasA2.
  3-Oxododecanoyl-[acp] <=> (3R)-3-Hydroxydodecanoyl-[acyl-carrier protein]. (3R)-3-Hydroxydodecanoyl-[acyl-carrier protein] + NADP+ <=> 3-Oxododecanoyl-[acp] + NADPH + H+ (R04964, EC 1.1.1.100). Catalysed by 3-oxoacyl-[acyl-carrier protein] reductase: ARUE_c10310, fabG4, fabG5, fabG6.
  (3R)-3-Hydroxydodecanoyl-[acyl-carrier protein] <=> trans-Dodec-2-enoyl-[acp]. (3R)-3-Hydroxydodecanoyl-[acyl-carrier protein] <=> trans-Dodec-2-enoyl-[acp] + H2O (R04965, EC 4.2.1.59). Catalysed by 3-hydroxyacyl-[acyl-carrier-protein] dehydratase: fabZ.
  Dodecanoyl-[acyl-carrier protein] + Malonyl-[acyl-carrier protein] => 3-Oxotetradecanoyl-[acp]. Dodecanoyl-[acyl-carrier protein] + Malonyl-[acyl-carrier protein] <=> 3-Oxotetradecanoyl-[acp] + CO2 + Acyl-carrier protein (R04726, EC 2.3.1.179). Catalysed by 3-oxoacyl-[acyl-carrier-protein] synthase II: kasA1, kasA2.
  3-Oxotetradecanoyl-[acp] <=> (3R)-3-Hydroxytetradecanoyl-[acyl-carrier protein]. (3R)-3-Hydroxytetradecanoyl-[acyl-carrier protein] + NADP+ <=> 3-Oxotetradecanoyl-[acp] + NADPH + H+ (R04566, EC 1.1.1.100). Catalysed by 3-oxoacyl-[acyl-carrier protein] reductase: ARUE_c10310, fabG4, fabG5, fabG6.
  (3R)-3-Hydroxytetradecanoyl-[acyl-carrier protein] <=> trans-Tetradec-2-enoyl-[acp]. (3R)-3-Hydroxytetradecanoyl-[acyl-carrier protein] <=> trans-Tetradec-2-enoyl-[acp] + H2O (R04568, EC 4.2.1.59). Catalysed by 3-hydroxyacyl-[acyl-carrier-protein] dehydratase: fabZ.
  Tetradecanoyl-[acp] + Malonyl-[acyl-carrier protein] => 3-Oxohexadecanoyl-[acp]. Tetradecanoyl-[acp] + Malonyl-[acyl-carrier protein] <=> 3-Oxohexadecanoyl-[acp] + CO2 + Acyl-carrier protein (R04968, EC 2.3.1.179). Catalysed by 3-oxoacyl-[acyl-carrier-protein] synthase II: kasA1, kasA2.
  3-Oxohexadecanoyl-[acp] <=> (3R)-3-Hydroxypalmitoyl-[acyl-carrier protein]. (3R)-3-Hydroxypalmitoyl-[acyl-carrier protein] + NADP+ <=> 3-Oxohexadecanoyl-[acp] + NADPH + H+ (R04543, EC 1.1.1.100). Catalysed by 3-oxoacyl-[acyl-carrier protein] reductase: ARUE_c10310, fabG4, fabG5, fabG6.
  (3R)-3-Hydroxypalmitoyl-[acyl-carrier protein] <=> trans-Hexadec-2-enoyl-[acp]. (3R)-3-Hydroxypalmitoyl-[acyl-carrier protein] <=> trans-Hexadec-2-enoyl-[acp] + H2O (R04544, EC 4.2.1.59). Catalysed by 3-hydroxyacyl-[acyl-carrier-protein] dehydratase: fabZ.
  Hexadecanoic acid => Palmitoyl-CoA. ATP + Hexadecanoic acid + CoA <=> AMP + Palmitoyl-CoA + Diphosphate (R01280, EC 6.2.1.3). Catalysed by long-chain-fatty-acid---CoA ligase: ARUE_c12650, ARUE_c15970.
  Acyl-[acyl-carrier protein] + Malonyl-[acyl-carrier protein] => 3-Oxoacyl-[acyl-carrier protein]. Acyl-[acyl-carrier protein] + Malonyl-[acyl-carrier protein] <=> 3-Oxoacyl-[acyl-carrier protein] + CO2 + Acyl-carrier protein (R02768, EC 2.3.1.179). Catalysed by 3-oxoacyl-[acyl-carrier-protein] synthase II: kasA1, kasA2.
  3-Oxoacyl-[acyl-carrier protein] <=> (3R)-3-Hydroxyacyl-[acyl-carrier protein]. (3R)-3-Hydroxyacyl-[acyl-carrier protein] + NADP+ <=> 3-Oxoacyl-[acyl-carrier protein] + NADPH + H+ (R02767, EC 1.1.1.100). Catalysed by 3-oxoacyl-[acyl-carrier protein] reductase: ARUE_c10310, fabG4, fabG5, fabG6.
  (3R)-3-Hydroxyacyl-[acyl-carrier protein] <=> trans-2,3-Dehydroacyl-[acyl-carrier protein]. (3R)-3-Hydroxyacyl-[acyl-carrier protein] <=> trans-2,3-Dehydroacyl-[acyl-carrier protein] + H2O (R10208, EC 4.2.1.59). Catalysed by 3-hydroxyacyl-[acyl-carrier-protein] dehydratase: fabZ.
  Hexadecanoyl-[acp] + Malonyl-[acyl-carrier protein] => 3-Oxostearoyl-[acp]. Hexadecanoyl-[acp] + Malonyl-[acyl-carrier protein] <=> 3-Oxostearoyl-[acp] + Acyl-carrier protein + CO2 (R07762, EC 2.3.1.179). Catalysed by 3-oxoacyl-[acyl-carrier-protein] synthase II: kasA1, kasA2.
  3-Oxostearoyl-[acp] <=> (3R)-3-Hydroxyoctadecanoyl-[acyl-carrier protein]. 3-Oxostearoyl-[acp] + NADPH + H+ <=> (3R)-3-Hydroxyoctadecanoyl-[acyl-carrier protein] + NADP+ (R07763, EC 1.1.1.100). Catalysed by 3-oxoacyl-[acyl-carrier protein] reductase: ARUE_c10310, fabG4, fabG5, fabG6.
  (3R)-3-Hydroxyoctadecanoyl-[acyl-carrier protein] <=> (2E)-Octadecenoyl-[acp]. (3R)-3-Hydroxyoctadecanoyl-[acyl-carrier protein] <=> (2E)-Octadecenoyl-[acp] + H2O (R07764, EC 2.3.1.-, 4.2.1.-). Catalysed by 3-hydroxyacyl-[acyl-carrier-protein] dehydratase: fabZ.
  Long-chain fatty acid => Long-chain acyl-CoA. ATP + Long-chain fatty acid + CoA <=> AMP + Diphosphate + Long-chain acyl-CoA (R00390, EC 6.2.1.3). Catalysed by long-chain-fatty-acid---CoA ligase: ARUE_c12650, ARUE_c15970.

[Other genes on the map]
  ARUE_c24870: putative acyl carrier protein [K02078]
  acpP (ARUE_c25920): acyl carrier protein [K02078]

[Modules complete in this genome]
  beta-Oxidation, acyl-CoA synthesis (M00086)
